BF_SR_Cellulose (itsamit/BovineGut): Folate biosynthesis
Organism: an organism or community that the file does not name
22 reactions and 17 genes.
The model file names no subsystems; reactions are grouped by the subsystem or pathway that their identifiers have in BiGG, VMH, KEGG or MetaCyc, so a group may be only a fragment of its pathway.

reaction | equation | compartment | EC | gene rule | PMID
rxn02504_c0sr: 2 amino 4 hydroxy 6 D erythro 1 2 3 trihydroxypropyl 7 8 dihydropteridine glycolaldehyde lyase | Dihydroneopterin <-> Glycolaldehyde + 6-hydroxymethyl dihydropterin | c0sr | 4.1.2.25 | fig|6666666.1104745.peg.1171 or fig|6666666.1104745.peg.1994 | -
rxn02503_c0sr: ATP 2 amino 4 hydroxy 6 hydroxymethyl 7 8 dihydropteridine 6 pyrophosphotransferase | ATP + 6-hydroxymethyl dihydropterin <-> AMP + H+ + 2-Amino-4-hydroxy-6-hydroxymethyl-7-8-dihydropteridinediphosphate | c0sr | 2.7.6.3 | fig|6666666.1104745.peg.1995 | -
rxn02201_c0sr: 2 amino 4 hydroxy 6 hydroxymethyl 7 8 dihydropteridine diphosphate 4 aminobenzoate 2 amino 4 hydroxydihydropteridine 6 methenyltransferase | ABEE + 2-Amino-4-hydroxy-6-hydroxymethyl-7-8-dihydropteridinediphosphate -> PPi + H+ + Dihydropteroate | c0sr | 2.5.1.15 | fig|6666666.1104745.peg.1993 or fig|6666666.1104745.peg.2921 | -
rxn02200_c0sr: 2 amino 4 hydroxy 6 hydroxymethyl 7 8 dihydropteridine 4 aminobenzoate 2 amino 4 hydroxydihydropteridine 6 methenyltransferase | ABEE + 6-hydroxymethyl dihydropterin <-> H2O + Dihydropteroate | c0sr | 2.5.1.15 | fig|6666666.1104745.peg.1993 or fig|6666666.1104745.peg.2921 | -
rxn01603_c0sr: 7,8-dihydropteroate:L-glutamate ligase (ADP-forming) | ATP + L-Glutamate + Dihydropteroate -> ADP + Phosphate + H+ + Dihydrofolate | c0sr | 6.3.2.12, 6.3.2.17 | (fig|6666666.1104745.peg.903) and (fig|6666666.1104745.peg.903) | -
rxn01257_c0sr: chorismate:L-glutamine aminotransferase | L-Glutamine + Chorismate <-> ADC + L-Glutamate | c0sr | 2.6.1.85 | fig|6666666.1104745.peg.2462 | -
rxn00689_c0sr: Tetrahydrofolate:L-glutamate gamma-ligase (ADP-forming) | ATP + L-Glutamate + Tetrahydrofolate -> THF-L-glutamate + ADP + Phosphate + H+ | c0sr | 6.3.2.17 | (fig|6666666.1104745.peg.903) and (fig|6666666.1104745.peg.903) | -
rxn00302_c0sr: GTP 8 9 hydrolase | H2O + GTP -> Formamidopyrimidine nucleoside triphosphate | c0sr | 3.5.4.16 | fig|6666666.1104745.peg.1992 or fig|6666666.1104745.peg.2428 | -
rxn03419_c0sr: formamidopyrimidine nucleoside triphosphate amidohydrolase | Formamidopyrimidine nucleoside triphosphate + H2O <-> 2,5-Diaminopyrimidine nucleoside triphosphate + Formate + H+ | c0sr | 3.5.4.16 | fig|6666666.1104745.peg.1992 or fig|6666666.1104745.peg.2428 | -
rxn03421_c0sr: 2 5 Diaminopyrimidine nucleoside triphosphate mutase | 2,5-Diaminopyrimidine nucleoside triphosphate <-> 2,5-Diamino-6-(5'-triphosphoryl-3',4'-trihydroxy-2'-oxopentyl)- amino-4-oxopyrimidine | c0sr | 3.5.4.16 | fig|6666666.1104745.peg.1992 or fig|6666666.1104745.peg.2428 | -
rxn03174_c0sr: 2 Amino 4 hydroxy 6 erythro 1 2 3 trihydroxypropyl dihydropteridine triphosphate hydrolase | 2,5-Diamino-6-(5'-triphosphoryl-3',4'-trihydroxy-2'-oxopentyl)- amino-4-oxopyrimidine -> 7,8-Dihydroneopterin 3'-triphosphate + H2O | c0sr | 3.5.4.16 | fig|6666666.1104745.peg.1992 or fig|6666666.1104745.peg.2428 | -
rxn02503_c0bf: ATP 2 amino 4 hydroxy 6 hydroxymethyl 7 8 dihydropteridine 6 pyrophosphotransferase | 6-hydroxymethyl dihydropterin + ATP <-> AMP + H+ + 2-Amino-4-hydroxy-6-hydroxymethyl-7-8-dihydropteridinediphosphate | c0bf | 2.7.6.3 | fig|6666666.1032887.peg.1978 | -
rxn02201_c0bf: 2 amino 4 hydroxy 6 hydroxymethyl 7 8 dihydropteridine diphosphate 4 aminobenzoate 2 amino 4 hydroxydihydropteridine 6 methenyltransferase | ABEE + 2-Amino-4-hydroxy-6-hydroxymethyl-7-8-dihydropteridinediphosphate -> PPi + H+ + Dihydropteroate | c0bf | 2.5.1.15 | fig|6666666.1032887.peg.1979 or fig|6666666.1032887.peg.2376 | -
rxn02200_c0bf: 2 amino 4 hydroxy 6 hydroxymethyl 7 8 dihydropteridine 4 aminobenzoate 2 amino 4 hydroxydihydropteridine 6 methenyltransferase | ABEE + 6-hydroxymethyl dihydropterin <-> H2O + Dihydropteroate | c0bf | 2.5.1.15 | fig|6666666.1032887.peg.1979 or fig|6666666.1032887.peg.2376 | -
rxn01603_c0bf: 7,8-dihydropteroate:L-glutamate ligase (ADP-forming) | ATP + L-Glutamate + Dihydropteroate -> ADP + Phosphate + H+ + Dihydrofolate | c0bf | 6.3.2.12, 6.3.2.17 | (fig|6666666.1032887.peg.1982 or fig|6666666.1032887.peg.2711) and (fig|6666666.1032887.peg.1982 or fig|6666666.1032887.peg.2711) | -
rxn01257_c0bf: chorismate:L-glutamine aminotransferase | L-Glutamine + Chorismate <-> ADC + L-Glutamate | c0bf | 2.6.1.85 | fig|6666666.1032887.peg.938 | -
rxn00689_c0bf: Tetrahydrofolate:L-glutamate gamma-ligase (ADP-forming) | ATP + L-Glutamate + Tetrahydrofolate -> THF-L-glutamate + ADP + Phosphate + H+ | c0bf | 6.3.2.17 | (fig|6666666.1032887.peg.2711 or fig|6666666.1032887.peg.1982) and (fig|6666666.1032887.peg.1982 or fig|6666666.1032887.peg.2711) | -
rxn00302_c0bf: GTP 8 9 hydrolase | H2O + GTP -> Formamidopyrimidine nucleoside triphosphate | c0bf | 3.5.4.16 | fig|6666666.1032887.peg.1981 | -
rxn03419_c0bf: formamidopyrimidine nucleoside triphosphate amidohydrolase | Formamidopyrimidine nucleoside triphosphate + H2O <-> 2,5-Diaminopyrimidine nucleoside triphosphate + Formate + H+ | c0bf | 3.5.4.16 | fig|6666666.1032887.peg.1981 | -
rxn03421_c0bf: 2 5 Diaminopyrimidine nucleoside triphosphate mutase | 2,5-Diaminopyrimidine nucleoside triphosphate <-> 2,5-Diamino-6-(5'-triphosphoryl-3',4'-trihydroxy-2'-oxopentyl)- amino-4-oxopyrimidine | c0bf | 3.5.4.16 | fig|6666666.1032887.peg.1981 | -
rxn03174_c0bf: 2 Amino 4 hydroxy 6 erythro 1 2 3 trihydroxypropyl dihydropteridine triphosphate hydrolase | 2,5-Diamino-6-(5'-triphosphoryl-3',4'-trihydroxy-2'-oxopentyl)- amino-4-oxopyrimidine -> 7,8-Dihydroneopterin 3'-triphosphate + H2O | c0bf | 3.5.4.16 | fig|6666666.1032887.peg.1981 | -
rxn03167_c0bf: 2 Amino 4 hydroxy 6 erythro 1 2 3 trihydroxypropyl dihydropteridine triphosphate phosphohydrolase alkaline optimum | 3 H2O + 7,8-Dihydroneopterin 3'-triphosphate -> Dihydroneopterin + 3 Phosphate + 3 H+ | c0bf | 3.1.3.1 | fig|6666666.1032887.peg.1980 | -